One subsystem of EMBL GEMs Haemophilus influenzae Rd KW20, a genome-scale metabolic model of Haemophilus influenzae Rd KW20: 113 reactions and 90 genes.
The model file names no subsystems; reactions are grouped by the subsystem or pathway that their identifiers have in BiGG, VMH, KEGG or MetaCyc, so a group may be only a fragment of its pathway.

reaction | equation | compartment | EC | gene rule | PMID
4-amino-4-deoxychorismate synthase | Chorismate + L-Glutamine -> 4-amino-4-deoxychorismate + L-Glutamate | cytosol | 2.6.1.85 | YP_008530234.1 | -
4-aminobenzoate synthase | 4-amino-4-deoxychorismate -> 4-Aminobenzoate + H+ + Pyruvate | cytosol | 4.1.3.38 | NP_438618.1 or YP_008530234.1 | -
Dihydropteroate synthase | 4-Aminobenzoate + 6-hydroxymethyl-dihydropterin pyrophosphate -> Dihydropteroate + Diphosphate | cytosol | 2.5.1.15 | NP_439487.1 or NP_439615.1 | -
Dihydrofolate synthase | ATP + Dihydropteroate + L-Glutamate -> ADP + 7,8-Dihydrofolate + H+ + Phosphate | cytosol | 6.3.2.17 | NP_439416.1 | -
Dihydrofolate reductase | 7,8-Dihydrofolate + H+ + NADPH <-> NADP+ + 5,6,7,8-Tetrahydrofolate | cytosol | 1.5.1.3 | NP_439060.1 | -
1-deoxy-D-xylulose 5-phosphate synthase | Glyceraldehyde 3-phosphate + H+ + Pyruvate -> CO2 + 1-deoxy-D-xylulose 5-phosphate | cytosol | 2.2.1.7 | NP_439591.1 | -
1-deoxy-D-xylulose reductoisomerase | 1-deoxy-D-xylulose 5-phosphate + H+ + NADPH -> 2-C-methyl-D-erythritol 4-phosphate + NADP+ | cytosol | 1.1.1.267 | NP_438967.1 | -
2-C-methyl-D-erythritol 4-phosphate cytidylyltransferase | 2-C-methyl-D-erythritol 4-phosphate + CTP + H+ -> 4-(cytidine 5'-diphospho)-2-C-methyl-D-erythritol + Diphosphate | cytosol | 2.7.7.60 | NP_438832.1 | -
4-(cytidine 5'-diphospho)-2-C-methyl-D-erythritol kinase | 4-(cytidine 5'-diphospho)-2-C-methyl-D-erythritol + ATP -> 2-phospho-4-(cytidine 5'-diphospho)-2-C-methyl-D-erythritol + ADP + H+ | cytosol | 2.7.1.148 | NP_439750.1 | -
2-C-methyl-D-erythritol 2,4-cyclodiphosphate synthase | 2-phospho-4-(cytidine 5'-diphospho)-2-C-methyl-D-erythritol -> 2-C-methyl-D-erythritol 2,4-cyclodiphosphate + CMP | cytosol | 4.6.1.12 | NP_438831.1 | -
2C-methyl-D-erythritol 2,4 cyclodiphosphate dehydratase | 2-C-methyl-D-erythritol 2,4-cyclodiphosphate + NADH -> 1-hydroxy-2-methyl-2-(E)-butenyl 4-diphosphate + H2O + NAD+ | cytosol | - | NP_438529.1 | -
1-hydroxy-2-methyl-2-(E)-butenyl 4-diphosphate reductase (dmpp) | H+ + 1-hydroxy-2-methyl-2-(E)-butenyl 4-diphosphate + NADH -> Dimethylallyl diphosphate + H2O + NAD+ | cytosol | 1.17.1.2 | NP_439168.1 or NP_439376.1 | -
Dimethylallyltranstransferase | Dimethylallyl diphosphate + Isopentenyl diphosphate -> Geranyl diphosphate + Diphosphate | cytosol | 2.5.1.1 | NP_439590.1 | -
Geranyltranstransferase | Geranyl diphosphate + Isopentenyl diphosphate -> Farnesyl diphosphate + Diphosphate | cytosol | 2.5.1.10 | NP_439590.1 | -
Octaprenyl pyrophosphate synthase | Farnesyl diphosphate + 5 Isopentenyl diphosphate -> All-trans-Octaprenyl diphosphate + 5 Diphosphate | cytosol | 2.5.1.90 | NP_439042.1 | -
1,4-dihydroxy-2-naphthoate octaprenyltransferase | 1,4-Dihydroxy-2-naphthoate + H+ + All-trans-Octaprenyl diphosphate -> 2-Demethylmenaquinol 8 + CO2 + Diphosphate | cytosol | 2.5.1.74 | NP_438667.2 | -
Undecaprenyl diphosphate synthase | Farnesyl diphosphate + 8 Isopentenyl diphosphate -> 8 Diphosphate + Undecaprenyl diphosphate | cytosol | 2.5.1, 2.5.1.31, 2.5.1. | NP_439080.1 | -
1-hydroxy-2-methyl-2-(E)-butenyl 4-diphosphate reductase (ipdp) | H+ + 1-hydroxy-2-methyl-2-(E)-butenyl 4-diphosphate + NADH -> H2O + Isopentenyl diphosphate + NAD+ | cytosol | 1.17.1.2 | NP_439168.1 or NP_439376.1 | -
2C-methyl-D-erythritol 2,4 cyclodiphosphate dehydratase | 2-C-methyl-D-erythritol 2,4-cyclodiphosphate + 2 Flavodoxin reduced + H+ -> 2 Flavodoxin semi oxidized + 1-hydroxy-2-methyl-2-(E)-butenyl 4-diphosphate + H2O | cytosol | - | NP_438360.1 and NP_438529.1 | -
Thiazole phosphate synthesis | ATP + L-Cysteine + 1-deoxy-D-xylulose 5-phosphate + L-Tyrosine -> 4-Methyl-5-(2-phosphoethyl)-thiazole + L-Alanine + AMP + CO2 + H+ + H2O + Diphosphate + 4-Hydroxy-benzyl alcohol | cytosol | - | NP_439456.1 | -
Thiamine-phosphate diphosphorylase | 2-Methyl-4-amino-5-hydroxymethylpyrimidine diphosphate + 4-Methyl-5-(2-phosphoethyl)-thiazole + H+ -> Diphosphate + Thiamin monophosphate | cytosol | 2.5.1.3 | NP_438579.1 | -
Thiamine-phosphate kinase | ATP + Thiamin monophosphate -> ADP + Thiamine diphosphate | cytosol | 2.7.4.16 | NP_439456.1 | -
2-oxoglutarate decarboxylase | 2-Oxoglutarate + H+ + Thiamine diphosphate -> CO2 + Succinate semialdehyde-thiamin diphosphate anion | cytosol | 4.1.1.71 | NP_438451.1 | -
2-succinyl-6-hydroxy-2,4-cyclohexadiene 1-carboxylate synthase | Isochorismate + Succinate semialdehyde-thiamin diphosphate anion -> 2-Succinyl-6-hydroxy-2,4-cyclohexadiene-1-carboxylate + Pyruvate + Thiamine diphosphate | cytosol | - | NP_438451.1 | -
O-succinylbenzoate-CoA synthase | 2-Succinyl-6-hydroxy-2,4-cyclohexadiene-1-carboxylate -> H2O + O-Succinylbenzoate | cytosol | 4.2.1.113 | NP_439130.2 | -
O-succinylbenzoate-CoA ligase | ATP + CoA + O-Succinylbenzoate -> AMP + Diphosphate + O-Succinylbenzoyl-CoA | cytosol | 6.2.1.26 | NP_438363.1 | -
1,4-dihydroxy-2-napthoyl-CoA synthase | H+ + O-Succinylbenzoyl-CoA -> 1,4-dihydroxy-2-napthoyl-CoA + H2O | cytosol | - | NP_439129.1 | -
1,4-dihydroxy-2-napthoyl-CoA thioesterase | 1,4-dihydroxy-2-napthoyl-CoA + H2O -> CoA + 1,4-Dihydroxy-2-naphthoate + H+ | cytosol | - | NP_438547.1 | -
Naphthoate synthase | O-Succinylbenzoyl-CoA -> CoA + 1,4-Dihydroxy-2-naphthoate | cytosol | 4.1.3.36 | NP_439129.1 | -
Alanine transaminase | L-Alanine + Pyridoxal 5'-phosphate -> Pyridoxamine 5'-phosphate + Pyruvate | cytosol | - | NP_439050.1 | -
Pyridoxamine 5'-phosphate oxidase | H2O + O2 + Pyridoxamine 5'-phosphate -> Hydrogen peroxide + Ammonium + Pyridoxal 5'-phosphate | cytosol | 1.4.3.5 | NP_439023.2 | -
D-alanine transaminase | D-Alanine + Pyridoxal 5'-phosphate -> Pyridoxamine 5'-phosphate + Pyruvate | cytosol | - | NP_439050.1 | -
Pyridoxal 5-phosphate phosphatase | H2O + Pyridoxal 5'-phosphate -> Phosphate + Pyridoxal | cytosol | 3.1.3.74 | NP_438176.1 or NP_438754.1 | -
Pyridoxal kinase | ATP + Pyridoxal -> ADP + H+ + Pyridoxal 5'-phosphate | cytosol | 2.7.1.35 | NP_438567.1 | -
O-Phospho-4-hydroxy-L-threonine:2-oxoglutarate aminotransferase | L-Glutamate + 2-Oxo-3-hydroxy-4-phosphobutanoate <-> 2-Oxoglutarate + O-Phospho-4-hydroxy-L-threonine | cytosol | 2.6.1.52 | NP_439325.1 | -
2-succinyl-5-enolpyruvyl-6-hydroxy-3-cyclohexene-1-carboxylate synthase | 2-Oxoglutarate + H+ + Isochorismate -> 2-succinyl-5-enolpyruvyl-6-hydroxy-3-cyclohexene-1-carboxylate + CO2 | cytosol | 2.2.1.9 | NP_438451.1 | -
2-succinyl-6-hydroxy-2,4-cyclohexadiene 1-carboxylate synthase | 2-succinyl-5-enolpyruvyl-6-hydroxy-3-cyclohexene-1-carboxylate -> 2-Succinyl-6-hydroxy-2,4-cyclohexadiene-1-carboxylate + Pyruvate | cytosol | 4.2.99.20 | NP_438450.1 | -
4-Hydroxy-L-threonine synthase | H2O + O-Phospho-4-hydroxy-L-threonine -> 4-Hydroxy-L-threonine + Phosphate | cytosol | 4.2.3.1 | NP_438260.1 | -
4-Hydroxy-L-threonine kinase | 4-Hydroxy-L-threonine + ATP -> ADP + H+ + O-Phospho-4-hydroxy-L-threonine | cytosol | 2.7.1 | NP_438261.1 | -
S-adenosylmethione:2-demethylmenaquinone methyltransferase | 2-Demethylmenaquinone 8 + S-Adenosyl-L-methionine -> S-Adenosyl-L-homocysteine + H+ + Menaquinone 8 | cytosol | - | NP_438666.1 | -
4-amino-2-methyl-5-phosphomethylpyrimidine synthetase | 5-amino-1-(5-phospho-D-ribosyl)imidazole + H2O -> 4-Amino-2-methyl-5-phosphomethylpyrimidine + 2 Formate + 4 H+ | cytosol | - | - | -
Phosphomethylpyrimidine kinase | 4-Amino-2-methyl-5-phosphomethylpyrimidine + ATP -> 2-Methyl-4-amino-5-hydroxymethylpyrimidine diphosphate + ADP | cytosol | 2.7.4.7 | NP_438578.1 | -
Aspartate 1-decarboxylase | L-Aspartate + H+ -> Beta-Alanine + CO2 | cytosol | 4.1.1.15 | NP_439107.1 | -
Pantothenate synthase | Beta-Alanine + ATP + (R)-Pantoate -> AMP + H+ + (R)-Pantothenate + Diphosphate | cytosol | 6.3.2.1 | - | -
Pantothenate kinase | ATP + (R)-Pantothenate -> D-4'-Phosphopantothenate + ADP + H+ | cytosol | 2.7.1.33 | NP_438791.1 | -
Phosphopantothenate-cysteine ligase | D-4'-Phosphopantothenate + CTP + L-Cysteine -> N-((R)-4-Phosphopantothenoyl)-L-cysteine + CMP + H+ + Diphosphate | cytosol | 6.3.2.5 | NP_439114.1 | -
Phosphopantothenoylcysteine decarboxylase | N-((R)-4-Phosphopantothenoyl)-L-cysteine + H+ -> CO2 + Pantetheine 4'-phosphate | cytosol | 4.1.1.36 | NP_439114.1 | -
Pantetheine-phosphate adenylyltransferase | ATP + H+ + Pantetheine 4'-phosphate -> Dephospho-CoA + Diphosphate | cytosol | 2.7.7.3 | NP_438811.1 | -
Dephospho-CoA kinase | ATP + Dephospho-CoA -> ADP + CoA + H+ | cytosol | 2.7.1.24 | NP_439051.1 | -
Biotin synthase (ala-L producing) | L-Cysteine + Dethiobiotin -> L-Alanine + Biotin + 2 H+ | cytosol | - | NP_439182.1 | -
Biotin synthase | Dethiobiotin + 2 Sulfur <-> Biotin + Hydrogen sulfide | cytosol | 2.8.1.6 | - | -
Biotin synthase | S-Adenosyl-L-methionine + Dethiobiotin + Sulfur -> Biotin + 5'-Deoxyadenosine + H+ + L-Methionine | cytosol | 2.8.1.6 | NP_439182.1 | -
5'-deoxyadenosine nuclosidase | 5'-Deoxyadenosine + H2O -> 5'-deoxyribose + Adenine | cytosol | - | NP_439372.1 | -
Cyclic pyranopterin monophosphate synthase | GTP + H2O -> Cyclic pyranopterin monophosphate + Diphosphate | cytosol | 4.1.99.18 | NP_439817.1 and NP_439818.1 | -
Molybdopterin synthase | Cyclic pyranopterin monophosphate + Cu2+ + 2 MoaD Protein with thiocarboxylate -> 5 H+ + 2 MoaD Protein with carboxylate + Molybdopterin | cytosol | - | NP_439815.1 and NP_439816.1 | -
Molybdopterin synthase sulfurylase | ATP + H+ + MoaD Protein with carboxylate -> MoaD Protein with bound AMP + Diphosphate | cytosol | - | NP_438290.1 or NP_439601.1 | -
MoaD sulfuration (nadh, assumed) | IscS with bound sulfur + MoaD Protein with bound AMP + NADH -> AMP + IscS sulfur acceptor protein + MoaD Protein with thiocarboxylate + NAD+ | cytosol | - | NP_438539.2 and NP_439816.1 | -
ISC Cysteine desulfuration | L-Cysteine + IscS sulfur acceptor protein -> L-Alanine + IscS with bound sulfur | cytosol | - | NP_438539.2 | -
ISC [2Fe-2S] regeneration | [2Fe-1S] desulfurated iron-sulfur cluster + IscS with bound sulfur + IscU scaffold protein -> 4 H+ + IscS sulfur acceptor protein + IscU with bound [2Fe-2S] cluster | cytosol | - | NP_438538.2 and NP_438539.2 | -
ISC [2Fe-2S] Synthesis II | FADH2 + 2 Fe2+ + 2 IscS with bound sulfur + IscU with bound [2Fe-2S] cluster -> FAD + 6 H+ + 2 IscS sulfur acceptor protein + IscU with two bound [2Fe-2S] clusters | cytosol | - | NP_438538.2 and NP_438539.2 and NP_438886.1 | -
ISC [4Fe-4S] Reduction | FADH2 + 2 H+ + IscU with two bound [2Fe-2S] clusters -> FAD + IscU with bound [4Fe-4S] cluster | cytosol | - | NP_438538.2 | -
ISC [4Fe-4S] Transfer | 4 H+ + IscU with bound [4Fe-4S] cluster -> [4Fe-4S] iron-sulfur cluster + IscU scaffold protein | cytosol | - | NP_438537.1 and NP_438538.2 | -
Iron-sulfur cluster damage (nitrous oxide, spontaneous) | 2 [4Fe-4S] iron-sulfur cluster + 2 H+ + 2 Nitric oxide -> 2 [3Fe-4S] damaged iron-sulfur cluster + 2 Fe3+ + H2O + Nitrous oxide | cytosol | - | none (spontaneous) | -
Iron-sulfur cluster repair | [3Fe-4S] damaged iron-sulfur cluster + Fe2+ -> [4Fe-4S] iron-sulfur cluster | cytosol | - | NP_439819.1 | -
Lipoate synthase | [4Fe-4S] iron-sulfur cluster + 2 S-Adenosyl-L-methionine + H+ + NAD+ + Octanoate (protein bound) -> [2Fe-2S] iron-sulfur cluster + 2 5'-Deoxyadenosine + 2 Fe2+ + Lipoate (protein bound) + 2 L-Methionine + NADH | cytosol | - | NP_438199.1 | -
Biotin synthase | [2Fe-2S] iron-sulfur cluster + S-Adenosyl-L-methionine + Dethiobiotin -> [2Fe-1S] desulfurated iron-sulfur cluster + Biotin + 5'-Deoxyadenosine + H+ + L-Methionine | cytosol | - | NP_439182.1 | -
ISC [2Fe-2S] Transfer | 4 H+ + IscU with bound [2Fe-2S] cluster -> [2Fe-2S] iron-sulfur cluster + IscU scaffold protein | cytosol | - | NP_438537.1 and NP_438538.2 | -
Molybdopterin adenylyltransferase | ATP + H+ + Molybdopterin -> Adenylated molybdopterin + Diphosphate | cytosol | 2.7.7.75 | NP_438500.1 | -
Bis-molybdenum cofactor synthase | Molybdenum cofactor + Adenylated molybdopterin -> AMP + Bis-molybdenum cofactor + Cu2+ | cytosol | - | NP_439600.1 | -
Bis-molybdopterin guanine dinucleotide synthase (single GDP) | Bis-molybdenum cofactor + GTP + H+ -> Bis-molybdopterin mono-guanine dinucleotide + Diphosphate | cytosol | - | NP_439004.1 or (NP_439004.1 and NP_439011.1) | -
Bis-molybdopterin guanine dinucleotide synthase | Bis-molybdopterin mono-guanine dinucleotide + GTP + H+ -> Bis-molybdopterin guanine dinucleotide + Diphosphate | cytosol | - | NP_439004.1 or (NP_439004.1 and NP_439011.1) | -
Molybdenum cofactor synthase | 2 H+ + Molybdate + Adenylated molybdopterin -> AMP + Cu2+ + H2O + Molybdenum cofactor | cytosol | - | NP_439600.1 | -
3,4-Dihydroxy-2-butanone-4-phosphate synthase | D-Ribulose 5-phosphate -> 3,4-dihydroxy-2-butanone 4-phosphate + Formate + H+ | cytosol | 4.1.99.12 | NP_438923.1 | -
Riboflavin synthase | 4-(1-D-Ribitylamino)-5-aminouracil + 3,4-dihydroxy-2-butanone 4-phosphate -> 6,7-Dimethyl-8-(1-D-ribityl)lumazine + 2 H2O + Phosphate | cytosol | 2.5.1.78 | NP_439755.1 | -
Riboflavin synthase | 2 6,7-Dimethyl-8-(1-D-ribityl)lumazine -> 4-(1-D-Ribitylamino)-5-aminouracil + Riboflavin | cytosol | 2.5.1.9 | NP_439454.2 | -
Flavin reductase | H+ + NADPH + Riboflavin -> NADP+ + Reduced riboflavin | cytosol | 1.5.1.41 | NP_439431.1 | -
Flavin reductase (NAD) | H+ + NADH + Riboflavin -> NAD+ + Reduced riboflavin | cytosol | 1.5.1.41 | NP_439431.1 | -
Riboflavin kinase | ATP + Riboflavin -> ADP + FMN + H+ | cytosol | 2.7.1.26 | NP_439124.1 | -
FMN adenylyltransferase | ATP + FMN + H+ -> FAD + Diphosphate | cytosol | 2.7.7.2 | NP_439124.1 | -
Erythrose 4-phosphate dehydrogenase | D-Erythrose 4-phosphate + H2O + NAD+ <-> 4-Phospho-D-erythronate + 2 H+ + NADH | cytosol | 1.2.1.72 | NP_438174.1 | -
Erythronate 4-phosphate (4per) dehydrogenase | 4-Phospho-D-erythronate + NAD+ <-> H+ + NADH + 2-Oxo-3-hydroxy-4-phosphobutanoate | cytosol | 1.1.1.290 | - | -
GDP diphosphokinase | ATP + GDP -> AMP + H+ + Guanosine 3',5'-bis(diphosphate) | cytosol | 2.7.6.5 | NP_438498.1 or NP_439885.2 | -
Guanosine-3',5'-bis(diphosphate) 3'-diphosphatase | H2O + Guanosine 3',5'-bis(diphosphate) -> GDP + Diphosphate | cytosol | 3.1.7.2 | NP_439885.2 | -
Glutathione oxidoreductase | Oxidized glutathione + H+ + NADPH <-> 2 Reduced glutathione + NADP+ | cytosol | 1.8.1.7 | NP_438331.1 | -
Formaldehyde glutathione ligase (spontaneous) | Formaldehyde + Reduced glutathione <-> Hydroxymethylglutathione | cytosol | 4.4.1.22 | none (spontaneous) | -
Formaldehyde dehydrogenase | Hydroxymethylglutathione + NAD+ <-> S-Formylglutathione + H+ + NADH | cytosol | 1.1.1, 1.1.1.284 | NP_438353.1 | -
S-Formylglutathione hydralase | S-Formylglutathione + H2O -> Formate + Reduced glutathione + H+ | cytosol | 3.1.2.12 | NP_438352.1 | -
GTP cyclohydrolase I | GTP + H2O -> 2-Amino-4-hydroxy-6-(erythro-1,2,3-trihydroxypropyl)dihydropteridine triphosphate + Formate + H+ | cytosol | 3.5.4.16 | NP_439599.1 | -
Dihydroneopterin triphosphate pyrophosphatase | 2-Amino-4-hydroxy-6-(erythro-1,2,3-trihydroxypropyl)dihydropteridine triphosphate + H2O -> Dihydroneopterin monophosphate + H+ + Diphosphate | cytosol | 3.6.1.67 | NP_438482.2 or NP_438887.1 or NP_439062.1 or NP_439070.1 | -
Dihydroneopterin monophosphate dephosphorylase | Dihydroneopterin monophosphate + H2O -> Dihydroneopterin + Phosphate | cytosol | 3.6.1.- | NP_438887.1 or NP_439062.1 | -
Dihydroneopterin aldolase reversible | Dihydroneopterin <-> 6-hydroxymethyl dihydropterin + Glycolaldehyde | cytosol | 4.1.2.25 | NP_438434.1 | -
6-hydroxymethyl-dihydropterin pyrophosphokinase | 6-hydroxymethyl dihydropterin + ATP -> 6-hydroxymethyl-dihydropterin pyrophosphate + AMP + H+ | cytosol | 2.7.6.3 | NP_438237.1 | -
GTP cyclohydrolase II (25drapp) | GTP + 3 H2O -> 2,5-Diamino-6-(ribosylamino)-4-(3H)-pyrimidinone 5'-phosphate + Formate + 2 H+ + Diphosphate | cytosol | 3.5.4.25 | NP_438380.2 | -
Diaminohydroxyphosphoribosylaminopryrimidine deaminase (25drapp) | 2,5-Diamino-6-(ribosylamino)-4-(3H)-pyrimidinone 5'-phosphate + H+ + H2O -> 5-Amino-6-(5'-phosphoribosylamino)uracil + Ammonium | cytosol | 3.5.4.26 | NP_439104.1 | -
5-amino-6-(5-phosphoribosylamino)uracil reductase | 5-Amino-6-(5'-phosphoribosylamino)uracil + H+ + NADPH -> 5-Amino-6-(5'-phosphoribitylamino)uracil + NADP+ | cytosol | 1.1.1.193 | NP_439104.1 | -
Pyrimidine phosphatase | 5-Amino-6-(5'-phosphoribitylamino)uracil + H2O -> 4-(1-D-Ribitylamino)-5-aminouracil + Phosphate | cytosol | 3.1.3.- | - | -
GTP diphosphokinase | ATP + GTP -> AMP + Guanosine 3'-diphosphate 5'-triphosphate + H+ | cytosol | 2.7.6.5 | NP_438498.1 | -
Guanosine 3'-diphosphate 5'-triphosphate 3'-diphosphatase | Guanosine 3'-diphosphate 5'-triphosphate + H2O -> GTP + Diphosphate | cytosol | 3.1.7.2 | NP_439885.2 | -
Guanosine-5'-triphosphate,3'-diphosphate diphosphatase | Guanosine 3'-diphosphate 5'-triphosphate + H2O -> H+ + Phosphate + Guanosine 3',5'-bis(diphosphate) | cytosol | 3.6.1.40 | NP_438855.1 | -
Hydroxyethylthiazole kinase | 4-Methyl-5-(2-hydroxyethyl)-thiazole + ATP -> 4-Methyl-5-(2-phosphoethyl)-thiazole + ADP + H+ | cytosol | 2.7.1.50 | NP_438577.1 | -
Hydroxymethylpyrimidine kinase (ATP) | 4-Amino-5-hydroxymethyl-2-methylpyrimidine + ATP -> 4-Amino-2-methyl-5-phosphomethylpyrimidine + ADP + H+ | cytosol | 2.7.1.49 | NP_438567.1 or NP_438578.1 or NP_439259.1 | -
Isochorismate synthase | Chorismate <-> Isochorismate | cytosol | 5.4.4.2 | NP_438452.1 | -
Lipoyl(octanoyl) transferase | H+ + Octanoyl-ACP (n-C8:0ACP) -> Acyl carrier protein + Octanoate (protein bound) | cytosol | - | NP_438200.1 | -
3-methyl-2-oxobutanoate hydroxymethyltransferase | 3-Methyl-2-oxobutanoate + H2O + 5,10-Methylenetetrahydrofolate -> 2-Dehydropantoate + 5,6,7,8-Tetrahydrofolate | cytosol | 2.1.2.11 | - | -
2-dehydropantoate 2-reductase | 2-Dehydropantoate + H+ + NADPH -> NADP+ + (R)-Pantoate | cytosol | 1.1.1.169 | NP_438842.1 | -
NAD diphosphatase | H2O + NAD+ -> AMP + 2 H+ + NMN | cytosol | 3.6.1.9 | NP_438593.1 or NP_439257.2 | -
Nicotinamide-nucleotide adenylyltransferase | ATP + H+ + NMN -> NAD+ + Diphosphate | cytosol | 2.7.7.18 | NP_438922.1 | -
NAD kinase | ATP + NAD+ -> ADP + H+ + NADP+ | cytosol | 2.7.1.23 | NP_438244.1 | -
NAD synthase (nh3) | ATP + Deamino-NAD+ + Ammonium -> AMP + H+ + NAD+ + Diphosphate | cytosol | 6.3.1.5 | - | -
Pyridoxamine kinase | ATP + Pyridoxamine -> ADP + H+ + Pyridoxamine 5'-phosphate | cytosol | 2.7.1.35 | NP_438567.1 | -
Ribosylnicotinamide kinase | ATP + N Ribosylnicotinamide C11H15N2O5 -> ADP + H+ + NMN | cytosol | 2.7.1.22 | NP_438922.1 | -
Pyridoxine 5-phosphate phosphatase | H2O + Pyridoxine 5'-phosphate -> Phosphate + Pyridoxine | cytosol | 3.1.3.74 | NP_438176.1 | -
Pyridoxine kinase | ATP + Pyridoxine -> ADP + H+ + Pyridoxine 5'-phosphate | cytosol | 2.7.1.35 | NP_438567.1 | -

Genes: NP_438261.1, NP_438260.1, NP_439372.1, NP_438618.1, YP_008530234.1, NP_439050.1, NP_438666.1, NP_439104.1, NP_439107.1, NP_439600.1, NP_439004.1, NP_439011.1, NP_439182.1, NP_439750.1, NP_439817.1, NP_439818.1, NP_438923.1, NP_439060.1, NP_439416.1, NP_438667.2, NP_439129.1, NP_438547.1, NP_438434.1, NP_439487.1, NP_439615.1, NP_439590.1, NP_439168.1, NP_439376.1, NP_438887.1, NP_439062.1, NP_438482.2, NP_439070.1, NP_439051.1, NP_438842.1, NP_438967.1, NP_439591.1, NP_438174.1, NP_438353.1, NP_439819.1, NP_439431.1, NP_439124.1, NP_438498.1, NP_439885.2, NP_438331.1, NP_439599.1, NP_438380.2, NP_438855.1, NP_438577.1, NP_438567.1, NP_438578.1, NP_439259.1, NP_438237.1, NP_438538.2, NP_438539.2, NP_438886.1, NP_438537.1, NP_438452.1, NP_438200.1, NP_438199.1, NP_438529.1, NP_438360.1, NP_438831.1, NP_438832.1, NP_439816.1, NP_438500.1, NP_439815.1, NP_438290.1, NP_439601.1, NP_438593.1, NP_439257.2, NP_438244.1, NP_438922.1, NP_439042.1, NP_439325.1, NP_438451.1, NP_438176.1, NP_438791.1, NP_439114.1, NP_438811.1, NP_439023.2, NP_438754.1, NP_439755.1, NP_439454.2, NP_438352.1, NP_438450.1, NP_438363.1, NP_439130.2, NP_439456.1, NP_438579.1, NP_439080.1

Subsystem: Cofactor and Prosthetic Group Biosynthesis